Core39765.1 SEED model (ModelSEED/ProjectNotebooks): TCA Cycle
Organism: Hydrogenovibrio crunogenus
11 reactions and 12 genes.

- L-Malate <-> H2O + Fumarate in the cytosol. (S)-Malate hydro-lyase (EC 4.2.1.2), encoded by peg.1548.
- FAD + Succinate <-> Fumarate + FADH2 in the cytosol. Succinate:(acceptor) oxidoreductase (EC 1.3.99.1), encoded by peg.1204 and peg.1205.
- H2O + Acetyl-CoA + Oxaloacetate -> CoA + H+ + Citrate in the cytosol. Citrate oxaloacetate-lyase ((pro-3S)-CH2COO- -> acetyl-CoA) (EC 2.3.3.1), encoded by peg.12.
- Citrate <-> Isocitrate in the cytosol. citrate hydro-lyase (EC 4.2.1.3), encoded by peg.2101.
- NADP + Isocitrate <-> NADPH + H+ + Oxalosuccinate in the cytosol. Isocitrate:NADP+ oxidoreductase (decarboxylating) (EC 1.1.1.42), encoded by peg.2057.
- H+ + Oxalosuccinate -> CO2 + 2-Oxoglutarate in the cytosol. Oxalosuccinate:NADP+ oxidoreductase (decarboxylating) (EC 1.1.1.42), encoded by peg.2057.
- CO2 + H+ + Succinyl-CoA + Reducedferredoxin <-> CoA + 2-Oxoglutarate + Oxidizedferredoxin in the cytosol. 2-oxoglutarate synthase (rev) (EC 1.2.7.3), encoded by (peg.294) or (peg.295).
- Isocitrate <-> H2O + cis-Aconitate in the cytosol. isocitrate hydro-lyase (EC 4.2.1.3), encoded by peg.2101.
- Citrate <-> H2O + cis-Aconitate in the cytosol. citrate hydro-lyase (EC 4.2.1.3), encoded by peg.2101.
- ATP + CoA + Succinate <-> ADP + Phosphate + Succinyl-CoA in the cytosol. Succinate:CoA ligase (ADP-forming) (EC 6.2.1.5), encoded by peg.1537 and peg.1538.
- NAD + Dihydrolipoamide <-> NADH + H+ + Lipoamide in the cytosol. Dihydrolipoamide:NAD+ oxidoreductase (EC 1.8.1.4), encoded by (peg.1661) or (peg.1956).